Purine and Pyrimidine Biosynthesis in Mycobacterium komanii GPK 1020
Subsystem of EMBL GEMs Mycobacterium komanii GPK 1020, a genome-scale metabolic model of Mycobacterium komanii GPK 1020. It holds 22 reactions and 25 genes.
The model file names no subsystems; reactions are grouped by the subsystem or pathway that their identifiers have in BiGG, VMH, KEGG or MetaCyc, so a group may be only a fragment of its pathway.

1. Adenylosuccinate synthase (ADSS), EC 6.3.4.4
   L-Aspartate + GTP + IMP => N6-(1,2-Dicarboxyethyl)-AMP + GDP + 2 H+ + Phosphate  (cytosol)
   Genes: WP_090276035.1

2. Adenylsuccinate lyase (ADSL1r), EC 4.3.2.2
   N6-(1,2-Dicarboxyethyl)-AMP <=> AMP + Fumarate  (cytosol)
   Genes: WP_090280019.1

3. Adenylosuccinate lyase (ADSL2r), EC 4.3.2.2
   (S)-2-[5-Amino-1-(5-phospho-D-ribosyl)imidazole-4-carboxamido]succinate <=> 5-Amino-1-(5-Phospho-D-ribosyl)imidazole-4-carboxamide + Fumarate  (cytosol)
   Genes: WP_090280019.1

4. Phosphoribosylaminoimidazolecarboxamide formyltransferase (AICART), EC 2.1.2.3
   10-Formyltetrahydrofolate + 5-Amino-1-(5-Phospho-D-ribosyl)imidazole-4-carboxamide <=> 5-Formamido-1-(5-phospho-D-ribosyl)imidazole-4-carboxamide + 5,6,7,8-Tetrahydrofolate  (cytosol)
   Genes: WP_090277419.1

5. IMP cyclohydrolase (IMPC), EC 3.5.4.10
   H2O + IMP <=> 5-Formamido-1-(5-phospho-D-ribosyl)imidazole-4-carboxamide  (cytosol)
   Genes: WP_090277419.1

6. Phosphoribosylglycinamide formyltransferase (GARFT), EC 2.1.2.2
   10-Formyltetrahydrofolate + N1-(5-Phospho-D-ribosyl)glycinamide <=> N2-Formyl-N1-(5-phospho-D-ribosyl)glycinamide + H+ + 5,6,7,8-Tetrahydrofolate  (cytosol)
   Genes: WP_090276046.1 or WP_090277420.1

7. Phosphoribosylformylglycinamidine synthase (PRFGS), EC 6.3.5.3
   ATP + N2-Formyl-N1-(5-phospho-D-ribosyl)glycinamide + L-Glutamine + H2O => ADP + 2-(Formamido)-N1-(5-phospho-D-ribosyl)acetamidine + L-Glutamate + H+ + Phosphate  (cytosol)
   Genes: WP_090280047.1 and WP_090280062.1

8. Phosphoribosylaminoimidazole synthase (PRAIS), EC 6.3.3.1
   ATP + 2-(Formamido)-N1-(5-phospho-D-ribosyl)acetamidine => ADP + 5-amino-1-(5-phospho-D-ribosyl)imidazole + 2 H+ + Phosphate  (cytosol)
   Genes: WP_090280073.1

9. Aspartate carbamoyltransferase (ASPCT), EC 2.1.3.2
   L-Aspartate + Carbamoyl phosphate => N-Carbamoyl-L-aspartate + H+ + Phosphate  (cytosol)
   Genes: WP_090278807.1

10. Dihydroorotase (DHORTS), EC 3.5.2.3
   (S)-Dihydroorotate + H2O <=> N-Carbamoyl-L-aspartate + H+  (cytosol)
   Genes: WP_090278806.1

11. CTP synthase (glutamine) (CTPS2), EC 6.3.4.2
   ATP + L-Glutamine + H2O + UTP => ADP + CTP + L-Glutamate + 2 H+ + Phosphate  (cytosol)
   Genes: WP_090277848.1

12. Dihydoorotic acid dehydrogenase (quinone8) (DHORD2)
   (S)-Dihydroorotate + Ubiquinone-8 => Orotate + Ubiquinol-8  (cytosol)
   Genes: WP_090274062.1

13. Orotate phosphoribosyltransferase (ORPT), EC 2.4.2.10
   Orotidine 5'-phosphate + Diphosphate <=> Orotate + 5-Phospho-alpha-D-ribose 1-diphosphate  (cytosol)
   Genes: WP_090277550.1

14. Glutamine phosphoribosyldiphosphate amidotransferase (GLUPRT), EC 2.4.2.14
   L-Glutamine + H2O + 5-Phospho-alpha-D-ribose 1-diphosphate => L-Glutamate + Diphosphate + 5-Phospho-beta-D-ribosylamine  (cytosol)
   Genes: WP_090274889.1 or WP_090280070.1

15. Phosphoribosylglycinamide synthase (PRAGSr), EC 6.3.4.13
   ATP + Glycine + 5-Phospho-beta-D-ribosylamine <=> ADP + N1-(5-Phospho-D-ribosyl)glycinamide + H+ + Phosphate  (cytosol)
   Genes: WP_090280009.1

16. GAR transformylase-T (GART), EC 2.1.2.-
   ATP + Formate + N1-(5-Phospho-D-ribosyl)glycinamide => ADP + N2-Formyl-N1-(5-phospho-D-ribosyl)glycinamide + H+ + Phosphate  (cytosol)

17. Dihydroorotic acid (menaquinone-8) (DHORD5)
   (S)-Dihydroorotate + Menaquinone 8 => Menaquinol 8 + Orotate  (cytosol)
   Genes: WP_090274062.1

18. IMP dehydrogenase (IMPD), EC 1.1.1.205
   H2O + IMP + NAD+ => H+ + NADH + Xanthosine 5'-phosphate  (cytosol)
   Genes: WP_090274202.1 or WP_090276890.1 or (WP_090277309.1 and WP_090279645.1 and WP_090279647.1)

19. GMP synthase (GMPS), EC 6.3.5.2
   ATP + Ammonium + Xanthosine 5'-phosphate => AMP + GMP + 2 H+ + Diphosphate  (cytosol)
   Genes: WP_090274079.1

20. GMP synthase (GMPS2), EC 6.3.5.2
   ATP + L-Glutamine + H2O + Xanthosine 5'-phosphate => AMP + L-Glutamate + GMP + 2 H+ + Diphosphate  (cytosol)
   Genes: WP_090274079.1 or WP_090279483.1

21. Orotidine-5'-phosphate decarboxylase (OMPDC), EC 4.1.1.23
   H+ + Orotidine 5'-phosphate => CO2 + UMP  (cytosol)
   Genes: WP_090278800.1

22. Phosphoribosylaminoimidazolesuccinocarboxamide synthase (PRASCSi), EC 6.3.2.6
   5-amino-1-(5-phospho-D-ribosyl)imidazole-4-carboxylate + L-Aspartate + ATP => (S)-2-[5-Amino-1-(5-phospho-D-ribosyl)imidazole-4-carboxamido]succinate + ADP + H+ + Phosphate  (cytosol)
   Genes: WP_090280030.1